Generated by homology with MetaCyc database (JunGeng/Microbiota-D3), a genome-scale metabolic model of Oribacterium sinus F0268: subsystems with one or two reactions (part 3 of 4)

pyruvate fermentation to isobutanol (engineered)
- H+ + 2 pyruvate -> (S)-2-acetolactate + CO2 in the system. pyruvate:pyruvate acetaldehydetransferase (decarboxylating);alpha-acetolactate synthase;(S)-2-acetolactate synthase (EC 2.2.1.6), encoded by ilvN [WP_007156250.1] or WP_007156251.1 or WP_007156255.1.
- (S)-2-acetolactate + NADPH + H+ -> (2R)-2,3-dihydroxy-3-methylbutanoate + NADP+ in the system. (R)-2,3-dihydroxy-3-methylbutanoate isomeroreductase;(2R)-2,3-dihydroxy-3-methylbutanoate:NADP+ oxidoreductase (isomerizing) (EC 1.1.1.86), encoded by ilvC [WP_040648345.1].

protein N-glycosylation (bacterial)
- UDP-N,N'-diacetylbacillosamine + tri-trans,hepta-cis-undecaprenyl phosphate -> N,N'-diacetyl-alpha-D-bacillosaminyl-diphospho-tri-trans,hepta-cis-undecaprenol + UMP in the system. N,N'-diacetylbacilliosaminyl-1-phosphate transferase (EC 2.7.8.36), encoded by WP_007157046.1. PMID 16618123.

protein O-glycosylation (Neisseria)
- UDP-N,N'-diacetylbacillosamine + tri-trans,hepta-cis-undecaprenyl phosphate -> N,N'-diacetyl-alpha-D-bacillosaminyl-diphospho-tri-trans,hepta-cis-undecaprenol + UMP in the system. N,N'-diacetylbacilliosaminyl-1-phosphate transferase (EC 2.7.8.36), encoded by WP_007157046.1. PMID 16618123.

UDP-N,N'-diacetylbacillosamine biosynthesis
- acetyl-CoA + UDP-N-acetylbacillosamine -> CoA + UDP-N,N'-diacetylbacillosamine + H+ in the system. UDP-4-amino-4,6-dideoxy-alpha-D-N-acetyl-D-glucosamine N-acetyltransferase (EC 2.3.1.203), encoded by WP_007157046.1.
- UDP-N-acetyl-alpha-D-glucosamine -> UDP-2-acetamido-2,6-dideoxy-alpha-D-xylo-hex-4-ulose + H2O in the system. UDP-N-acetylglucosamine 4,6-dehydratase (configuration-retaining);UDP-N-acetylglucosamine C-6 dehydratase (EC 4.2.1.135), encoded by WP_050768764.1. PMID 6286454, 16286454, 21506607.

2-acetamido-4-amino-2,4,6-trideoxy-alpha-D-galactosyl-diphospho-ditrans,octacis-undecaprenol biosynthesis
- UDP-N-acetyl-alpha-D-glucosamine -> UDP-2-acetamido-2,6-dideoxy-alpha-D-xylo-hex-4-ulose + H2O in the system. UDP-N-acetylglucosamine 4,6-dehydratase (configuration-retaining);UDP-N-acetylglucosamine C-6 dehydratase (EC 4.2.1.135), encoded by WP_050768764.1. PMID 6286454, 16286454, 21506607.

UDP-N-acetyl-alpha-D-fucosamine biosynthesis
- UDP-N-acetyl-alpha-D-glucosamine -> UDP-2-acetamido-2,6-dideoxy-alpha-D-xylo-hex-4-ulose + H2O in the system. UDP-N-acetylglucosamine 4,6-dehydratase (configuration-retaining);UDP-N-acetylglucosamine C-6 dehydratase (EC 4.2.1.135), encoded by WP_050768764.1. PMID 6286454, 16286454, 21506607.

UDP-N-acetyl-alpha-D-quinovosamine biosynthesis
- UDP-N-acetyl-alpha-D-glucosamine -> UDP-2-acetamido-2,6-dideoxy-alpha-D-xylo-hex-4-ulose + H2O in the system. UDP-N-acetylglucosamine 4,6-dehydratase (configuration-retaining);UDP-N-acetylglucosamine C-6 dehydratase (EC 4.2.1.135), encoded by WP_050768764.1. PMID 6286454, 16286454, 21506607.

UDP-yelosamine biosynthesis
- UDP-N-acetyl-alpha-D-glucosamine -> UDP-2-acetamido-2,6-dideoxy-alpha-D-xylo-hex-4-ulose + H2O in the system. UDP-N-acetylglucosamine 4,6-dehydratase (configuration-retaining);UDP-N-acetylglucosamine C-6 dehydratase (EC 4.2.1.135), encoded by WP_050768764.1. PMID 6286454, 16286454, 21506607.

lipoate biosynthesis and incorporation I
- Fe4S4-Cluster-Protein + Octanoylated-domains + 6 H+ + 2 Reduced-ferredoxins + 2 S-Adenosyl-L-methionine -> 2 5'-deoxyadenosine + 2 sulfide(2-) + (R)-N(6)-dihydrolipoyl-L-lysine residue + 4 Fe2+ + Iron-Sulfur-Cluster-Scaffold-Proteins + 2 L-methionine + 2 Oxidized-ferredoxins in the system. lipoyl synthase (EC 2.8.1.8), encoded by WP_007158100.1.

lipoate biosynthesis and incorporation II
- Fe4S4-Cluster-Protein + Octanoylated-domains + 6 H+ + 2 Reduced-ferredoxins + 2 S-Adenosyl-L-methionine -> 2 5'-deoxyadenosine + 2 sulfide(2-) + (R)-N(6)-dihydrolipoyl-L-lysine residue + 4 Fe2+ + Iron-Sulfur-Cluster-Scaffold-Proteins + 2 L-methionine + 2 Oxidized-ferredoxins in the system. lipoyl synthase (EC 2.8.1.8), encoded by WP_007158100.1.

lipoate biosynthesis and incorporation III (Bacillus)
- Fe4S4-Cluster-Protein + Octanoylated-domains + 6 H+ + 2 Reduced-ferredoxins + 2 S-Adenosyl-L-methionine -> 2 5'-deoxyadenosine + 2 sulfide(2-) + (R)-N(6)-dihydrolipoyl-L-lysine residue + 4 Fe2+ + Iron-Sulfur-Cluster-Scaffold-Proteins + 2 L-methionine + 2 Oxidized-ferredoxins in the system. lipoyl synthase (EC 2.8.1.8), encoded by WP_007158100.1.

palmitoleate biosynthesis I (from (5Z)-dodec-5-enoate)
- 3-oxo-cis-D9-hexadecenoyl-ACPs + NADPH + H+ -> 3-hydroxy-cis-D9-hexaecenoyl-ACPs + NADP+ in the system. 3-oxo-cis-Delta9-hexadecenoyl-[acp] reductase (EC 1.1.1.100), encoded by WP_007157590.1 or WP_040648230.1.
- 3-oxo-cis-D7-tetradecenoyl-ACPs + NADPH + H+ -> 3-hydroxy-cis-D7-tetraecenoyl-ACPs + NADP+ in the system. 3-oxo-cis-Delta7-tetradecenoyl-[acp] reductase (EC 1.1.1.100), encoded by WP_007157590.1 or WP_040648230.1.

palmitate biosynthesis I (animals and fungi)
- (R)-3-Hydroxydecanoyl-[acyl-carrier protein] -> O-(S-2E-decenoylpantetheine-4'-phosphoryl)-L-serine residue + H2O in the system. (R)3-hydroxydecenoyl-[acp]-[acyl-carrier protein]hydro-lyase (trans-Delta2-decenoyl-[acyl-carrier-protein]-forming);(R)-3-hydroxydecanoyl-[acp] dehydratase;(3R)-3-hydroxydecanoyl-[acyl-carrier protein] dehydratase;3-hydroxydecanoyl-[acp] dehydrase;(3R)-3-hydroxydecanoyl-[acp] dehydratase;3-hydroxydecanoyl-[acyl-carrier-protein] dehydratase (EC 2.3.1.86, 2.3.1.85, 4.2.1.59), encoded by WP_007157588.1.
- Acetoacetyl-ACP + NADPH + H+ -> Beta-3-hydroxybutyryl-ACPs + NADP+ in the system. acetoacetyl-[acp] reductase;acetoacyl-[acp] reductase;acetoacetyl-[acyl-carrier-protein]:NADPH+ oxidoreductase;acetoacetyl-[acyl-carrier protein] reductase;3-oxoacyl-[acyl-carrier-protein] reductase (EC 2.3.1.86, 2.3.1.85, 1.1.1.100), encoded by WP_007157590.1 or WP_040648230.1.

palmitate biosynthesis II (bacteria and plants)
- (R)-3-Hydroxydecanoyl-[acyl-carrier protein] -> O-(S-2E-decenoylpantetheine-4'-phosphoryl)-L-serine residue + H2O in the system. (R)3-hydroxydecenoyl-[acp]-[acyl-carrier protein]hydro-lyase (trans-Delta2-decenoyl-[acyl-carrier-protein]-forming);(R)-3-hydroxydecanoyl-[acp] dehydratase;(3R)-3-hydroxydecanoyl-[acyl-carrier protein] dehydratase;3-hydroxydecanoyl-[acp] dehydrase;(3R)-3-hydroxydecanoyl-[acp] dehydratase;3-hydroxydecanoyl-[acyl-carrier-protein] dehydratase (EC 2.3.1.86, 2.3.1.85, 4.2.1.59), encoded by WP_007157588.1.
- Acetoacetyl-ACP + NADPH + H+ -> Beta-3-hydroxybutyryl-ACPs + NADP+ in the system. acetoacetyl-[acp] reductase;acetoacyl-[acp] reductase;acetoacetyl-[acyl-carrier-protein]:NADPH+ oxidoreductase;acetoacetyl-[acyl-carrier protein] reductase;3-oxoacyl-[acyl-carrier-protein] reductase (EC 2.3.1.86, 2.3.1.85, 1.1.1.100), encoded by WP_007157590.1 or WP_040648230.1.

2-oxoisovalerate decarboxylation to isobutanoyl-CoA
- BCAA-dehydrogenase-DH-lipoyl + NAD+ <-> BCAA-dehydrogenase-lipoyl + NADH + H+ in the system. dihydrolipoamide dehydrogenase;dihydrolipoyl dehydrogenase;lipoamide acyltransferase N6-(dihydrolipoyl)lysine:NAD+ oxidoreductase (EC 1.8.1.4), encoded by WP_007158094.1 or WP_156778113.1. PMID 13767908, 13471525, 16746974, 10966480.

fatty acid elongation -- saturated
- 3-Oxoacyl-[acyl-carrier protein] + NADPH + H+ -> NADP+ + (R)-3-Hydroxyacyl-[acyl-carrier protein] in the system. NADPH-dependent beta-ketoacyl reductase;(3R)-3-hydroxyacyl-[acyl-carrier protein]:NADP+ oxidoreductase;3-oxoacyl-[ACP] reductase (EC 2.3.1.86, 2.3.1.85, 1.1.1.100), encoded by WP_007157590.1 or WP_040648230.1.

5-oxo-L-proline metabolism
- Protein-N-terminal-5-oxo-prolines + H2O -> 5-oxo-L-proline + N-Terminal amino acid in the system. pyroglutamyl-peptidase;pyroglutamyl-peptidase I (EC 3.4.19.3), encoded by WP_007155991.1.
- 5-oxo-L-proline + ATP + 2 H2O -> ADP + L-glutamate + H+ + phosphate in the system. 5-oxoprolinase;5-oxo-L-prolinase (EC 3.5.2.9), encoded by WP_007155892.1 or WP_007155897.1.

gamma-glutamyl cycle
- 5-oxo-L-proline + ATP + 2 H2O -> ADP + L-glutamate + H+ + phosphate in the system. 5-oxoprolinase;5-oxo-L-prolinase (EC 3.5.2.9), encoded by WP_007155892.1 or WP_007155897.1.

di-trans,poly-cis-undecaprenyl phosphate biosynthesis
- 8 isopentenyl diphosphate + (2E,6E)-farnesyl diphosphate -> 8 diphosphate + di-trans,octa-cis-undecaprenyl diphosphate in the system. di-trans,poly-cis-decaprenyl diphosphate:isopentenyl-diphosphate undecaprenylcistransferase (EC 2.5.1.31), encoded by WP_007156173.1.
- di-trans,octa-cis-undecaprenyl diphosphate + H2O -> di-trans,octa-cis-undecaprenyl phosphate + H+ + phosphate in the system. undecaprenyl pyrophosphate phosphatase (EC 3.6.1.27), encoded by HNQ46_RS01150 [WP_007155856.1].

cis-vaccenate biosynthesis
- 3-oxo-cis-vaccenoyl-ACPs + NADPH + H+ -> NADP+ + (R)-3-hydroxy-cis-vacc-11-enoyl-[acp] in the system. 3-oxo-cis-vaccenoyl-[acp] reductase (EC 1.1.1.100), encoded by WP_007157590.1 or WP_040648230.1.

peptidoglycan biosynthesis IV (Enterococcus faecium)
- UDP-N-acetyl-alpha-D-muramoyl-L-alanyl-gamma-D-glutamyl-L-lysyl-D-alanyl-D-alanine + di-trans,octa-cis-undecaprenyl phosphate <-> undecaprenyl-diphospho-N-acetylmuramoyl-L-alanyl-gamma-D-glutamyl-L-lysyl- D-alanyl-D-alanine + UMP in the system. UDP-N-acetylmuramoyl-L-alanyl-D-glutamyl-meso-2,6-diaminopimelyl-D-alanyl-D-alanine:di-trans,poly-cis-undecaprenyl phosphate phospho-N-acetylmuramoyl-pentapeptide-transferase (EC 2.7.8.13), encoded by WP_007157919.1.
- undecaprenyl-diphospho-N-acetylmuramoyl-L-alanyl-gamma-D-glutamyl-L-lysyl- D-alanyl-D-alanine + UDP-N-acetyl-alpha-D-glucosamine -> ditrans,octacis-undecaprenyldiphospho-N-acetyl-(N-acetyl-beta-D-glucosaminyl)muramoyl-L-alanyl-gamma-D-glutamyl-L-lysyl-D-alanyl-D-alanine + H+ + UDP in the system. UDP-N-acetylglucosamine--N-acetylmuramyl-(pentapeptide) pyrophosphoryl-undecaprenol N-acetylglucosamine transferase (EC 2.4.1.227), encoded by WP_007156453.1.

glycine degradation (Stickland reaction)
- glycine + H+ + phosphate + Red-Thioredoxin -> acetyl phosphate + ammonium + Ox-Thioredoxin + H2O in the system. glycine reductase (EC 1.21.4.2), encoded by WP_007157941.1 or WP_007157942.1 or WP_083793715.1.

fatty acid biosynthesis initiation II
- acetyl-CoA + Acyl carrier protein <-> Acetyl-ACP + CoA in the system. [acyl-carrier-protein] S-acetyltransferase;acetyl CoA:ACP transacylase;acetyl-CoA:ACP transacylase (EC 2.3.1.86, 2.3.1.85, 2.3.1.38), encoded by WP_040649341.1.

superpathway of fatty acid biosynthesis initiation (E. coli)
- acetyl-CoA + Acyl carrier protein <-> Acetyl-ACP + CoA in the system. [acyl-carrier-protein] S-acetyltransferase;acetyl CoA:ACP transacylase;acetyl-CoA:ACP transacylase (EC 2.3.1.86, 2.3.1.85, 2.3.1.38), encoded by WP_040649341.1.

2-aminoethylphosphonate biosynthesis
- phosphoenolpyruvate + H+ <-> 3-phosphonopyruvate in the system. phosphoenolpyruvate phosphomutase;phosphoenolpyruvate mutase (EC 5.4.2.9), encoded by WP_007157552.1.
- 3-phosphonopyruvate + H+ -> CO2 + phosphonoacetaldehyde in the system. phosphonopyruvate decarboxylase;3-phosphonopyruvate decarboxylase (EC 4.1.1.82), encoded by WP_007157549.1.

rhizocticin A and B biosynthesis
- phosphoenolpyruvate + H+ <-> 3-phosphonopyruvate in the system. phosphoenolpyruvate phosphomutase;phosphoenolpyruvate mutase (EC 5.4.2.9), encoded by WP_007157552.1.
- 3-phosphonopyruvate + H+ -> CO2 + phosphonoacetaldehyde in the system. phosphonopyruvate decarboxylase;3-phosphonopyruvate decarboxylase (EC 4.1.1.82), encoded by WP_007157549.1.

gondoate biosynthesis (anaerobic)
- 2E-11Z-icosa-2-11-dienoyl-ACPs + NADH + H+ -> 11Z-icos-11-enoyl-ACPs + NAD+ in the system. (2E,11Z)-icosa-2,11-dienoyl-[acp] reductase (EC 1.3.1.9), encoded by WP_040649265.1.

ethylene biosynthesis V (engineered)
- 2-phospho-D-glycerate <-> 3-phospho-D-glycerate in the system. 2,3-bisphosphoglycerate-independent phosphoglycerate mutase;2,3-bisphosphoglycerate-dependent phosphoglycerate mutase;cofactor-independent phosphoglycerate mutase (EC 5.4.2.12), encoded by gpmI [WP_040649516.1].
- 2-phospho-D-glycerate <-> phosphoenolpyruvate + H2O in the system. enolase;phosphoglycerate enolase;phosphopyruvate hydratase (EC 4.2.1.11), encoded by eno [WP_007157719.1].

NADH repair
- (R)-NADHX -> (S)-NADHX in the system. NADHX epimerase (EC 5.1.99.6), encoded by WP_007156426.1. PMID 21994945.

pyruvate decarboxylation to acetyl CoA
- NAD+ + Pyruvate-dehydrogenase-dihydrolipoate -> NADH + H+ + Pyruvate-dehydrogenase-lipoate in the system. dihydrolipoamide dehydrogenase;lipoate acetyltransferase N6-(dihydrolipoyl)lysine:NAD+ oxidoreductase;dihydrolipoyl dehydrogenase (EC 1.8.1.4), encoded by WP_007158094.1 or WP_156778113.1. PMID 13767908, 13471525, 16746974, 10966480.

C4 photosynthetic carbon assimilation cycle, NAD-ME type
- 2-oxoglutarate + L-aspartate <-> L-glutamate + oxaloacetate in the system. aspartate aminotransferase;aspartate transaminase (EC 2.6.1.1), encoded by WP_007158076.1.

L-aspartate biosynthesis
- 2-oxoglutarate + L-aspartate <-> L-glutamate + oxaloacetate in the system. aspartate aminotransferase;aspartate transaminase (EC 2.6.1.1), encoded by WP_007158076.1.

L-aspartate degradation I
- 2-oxoglutarate + L-aspartate <-> L-glutamate + oxaloacetate in the system. aspartate aminotransferase;aspartate transaminase (EC 2.6.1.1), encoded by WP_007158076.1.

L-aspartate degradation II
- 2-oxoglutarate + L-aspartate <-> L-glutamate + oxaloacetate in the system. aspartate aminotransferase;aspartate transaminase (EC 2.6.1.1), encoded by WP_007158076.1.

L-glutamate degradation II
- 2-oxoglutarate + L-aspartate <-> L-glutamate + oxaloacetate in the system. aspartate aminotransferase;aspartate transaminase (EC 2.6.1.1), encoded by WP_007158076.1.

anaerobic energy metabolism (invertebrates, cytosol)
- 2-oxoglutarate + L-aspartate <-> L-glutamate + oxaloacetate in the system. aspartate aminotransferase;aspartate transaminase (EC 2.6.1.1), encoded by WP_007158076.1.
- ADP + phosphoenolpyruvate + H+ -> ATP + pyruvate in the system. pyruvate kinase (EC 2.7.1.40), encoded by WP_007156479.1.

lipoate salvage II
- ATP + (R)-lipoate + H+ -> (lipoyl)adenylate + diphosphate in the system. lipoate adenylyl transferase;lipoate-ATP adenylate transferase;lipoate-protein ligase, encoded by WP_040649586.1 or WP_040649670.1.
- Gcv-H + (lipoyl)adenylate -> AMP + PROTEIN-LIPOYLLYSINE + 2 H+ in the system. lipoatemdashprotein ligase, encoded by WP_040649586.1 or WP_040649670.1.

biotin-carboxyl carrier protein assembly
- acetyl-CoA + a [BCCP dimer]-N6-carboxybiotinyl-L-lysine -> malonyl-CoA + a [BCCP dimer]-N6-biotinyl-L-lysine in the system. acetyl-CoA carboxyltransferase;acetyl-CoA carboxylase;acetyl-CoA carboxytransferase;acetyl/propionyl-coa carboxylase alpha chain;Biotin carboxylase;acetyl CoA carboxytransferase (EC 2.1.3.15), encoded by WP_007157594.1 or WP_007157596.1.
- ATP + hydrogencarbonate + a [BCCP dimer]-N6-biotinyl-L-lysine -> ADP + H+ + phosphate + a [BCCP dimer]-N6-carboxybiotinyl-L-lysine in the system. biotin carboxylase;Biotin carboxylase (EC 6.3.4.14), encoded by WP_007155896.1.

candicidin biosynthesis
- acetyl-CoA + a [BCCP dimer]-N6-carboxybiotinyl-L-lysine -> malonyl-CoA + a [BCCP dimer]-N6-biotinyl-L-lysine in the system. acetyl-CoA carboxyltransferase;acetyl-CoA carboxylase;acetyl-CoA carboxytransferase;acetyl/propionyl-coa carboxylase alpha chain;Biotin carboxylase;acetyl CoA carboxytransferase (EC 2.1.3.15), encoded by WP_007157594.1 or WP_007157596.1.

glyoxylate assimilation
- acetyl-CoA + a [BCCP dimer]-N6-carboxybiotinyl-L-lysine -> malonyl-CoA + a [BCCP dimer]-N6-biotinyl-L-lysine in the system. acetyl-CoA carboxyltransferase;acetyl-CoA carboxylase;acetyl-CoA carboxytransferase;acetyl/propionyl-coa carboxylase alpha chain;Biotin carboxylase;acetyl CoA carboxytransferase (EC 2.1.3.15), encoded by WP_007157594.1 or WP_007157596.1.
- ATP + hydrogencarbonate + a [BCCP dimer]-N6-biotinyl-L-lysine -> ADP + H+ + phosphate + a [BCCP dimer]-N6-carboxybiotinyl-L-lysine in the system. biotin carboxylase;Biotin carboxylase (EC 6.3.4.14), encoded by WP_007155896.1.

lipoate salvage I
- ATP + (R)-lipoate + H+ -> (lipoyl)adenylate + diphosphate in the system. lipoate adenylyl transferase;lipoate-ATP adenylate transferase;lipoate-protein ligase, encoded by WP_040649586.1 or WP_040649670.1.

xyloglucan degradation II (exoglucanase)
- isoprimeverose + H2O -> D-Glucose + alpha-D-xylopyranose in the system. isoprimeverose alpha-xylosidase (EC 3.2.1.177), encoded by WP_007157513.1. PMID 11523897.

fatty acid biosynthesis (plant mitochondria)
- Acyl carrier protein + malonyl-CoA -> CoA + Malonyl-acyl-carrierprotein- in the system. malonyl CoA-acyl carrier protein transacylase;[acyl-carrier-protein] S-malonyltransferase;[acp] S-malonyltransferase;malonyl-CoA:ACP transacylase;[acyl-carrier protein] S-malonyltransferase;malonyl CoA-acyl carrier protein transacylase, mitochondrial;malonyl-CoA:[acyl-carrier protein] S-malonyltransferase (EC 2.3.1.86, 2.3.1.85, 2.3.1.39), encoded by WP_007157591.1.

mupirocin biosynthesis
- Acyl carrier protein + malonyl-CoA -> CoA + Malonyl-acyl-carrierprotein- in the system. malonyl CoA-acyl carrier protein transacylase;[acyl-carrier-protein] S-malonyltransferase;[acp] S-malonyltransferase;malonyl-CoA:ACP transacylase;[acyl-carrier protein] S-malonyltransferase;malonyl CoA-acyl carrier protein transacylase, mitochondrial;malonyl-CoA:[acyl-carrier protein] S-malonyltransferase (EC 2.3.1.86, 2.3.1.85, 2.3.1.39), encoded by WP_007157591.1.

octanoyl-[acyl-carrier protein] biosynthesis (mitochondria, yeast)
- Acyl carrier protein + malonyl-CoA -> CoA + Malonyl-acyl-carrierprotein- in the system. malonyl CoA-acyl carrier protein transacylase;[acyl-carrier-protein] S-malonyltransferase;[acp] S-malonyltransferase;malonyl-CoA:ACP transacylase;[acyl-carrier protein] S-malonyltransferase;malonyl CoA-acyl carrier protein transacylase, mitochondrial;malonyl-CoA:[acyl-carrier protein] S-malonyltransferase (EC 2.3.1.86, 2.3.1.85, 2.3.1.39), encoded by WP_007157591.1.
- Acetoacetyl-ACP + NADPH + H+ -> Beta-3-hydroxybutyryl-ACPs + NADP+ in the system. acetoacetyl-[acp] reductase;acetoacyl-[acp] reductase;acetoacetyl-[acyl-carrier-protein]:NADPH+ oxidoreductase;acetoacetyl-[acyl-carrier protein] reductase;3-oxoacyl-[acyl-carrier-protein] reductase (EC 2.3.1.86, 2.3.1.85, 1.1.1.100), encoded by WP_007157590.1 or WP_040648230.1.

sucrose degradation V (sucrose alpha-glucosidase)
- sucrose + H2O -> beta-D-fructofuranose + D-Glucose in the system. sucrose beta-fructofuranosidase;sucrose alpha-glucosidase;neutral/alkaline invertase;sucrose invertase (EC 3.2.1.26, 3.2.1.48), encoded by WP_007156392.1.
- D-glyceraldehyde 3-phosphate <-> glycerone phosphate in the system. triose phosphate isomerase;D-glyceraldehyde-3-phosphate aldose-ketose-isomerase;triosephosphate isomerase;triose-phosphate isomerase (EC 5.3.1.1), encoded by WP_007155863.1 or WP_040648449.1.

L-glutamate degradation VII (to butanoate)
- CoA + 2 Oxidized-ferredoxins + pyruvate <-> acetyl-CoA + CO2 + H+ + 2 Reduced-ferredoxins in the system. pyruvate synthase;pyruvate:ferredoxin oxidoreductase;pyruvate ferredoxin oxidoreductase;pyruvate-ferredoxin oxidoreductase (EC 1.2.7.1), encoded by WP_007156077.1.

isopropanol biosynthesis (engineered)
- CoA + 2 Oxidized-ferredoxins + pyruvate <-> acetyl-CoA + CO2 + H+ + 2 Reduced-ferredoxins in the system. pyruvate synthase;pyruvate:ferredoxin oxidoreductase;pyruvate ferredoxin oxidoreductase;pyruvate-ferredoxin oxidoreductase (EC 1.2.7.1), encoded by WP_007156077.1.

pyruvate fermentation to acetate I
- CoA + 2 Oxidized-ferredoxins + pyruvate <-> acetyl-CoA + CO2 + H+ + 2 Reduced-ferredoxins in the system. pyruvate synthase;pyruvate:ferredoxin oxidoreductase;pyruvate ferredoxin oxidoreductase;pyruvate-ferredoxin oxidoreductase (EC 1.2.7.1), encoded by WP_007156077.1.

pyruvate fermentation to acetate III
- CoA + 2 Oxidized-ferredoxins + pyruvate <-> acetyl-CoA + CO2 + H+ + 2 Reduced-ferredoxins in the system. pyruvate synthase;pyruvate:ferredoxin oxidoreductase;pyruvate ferredoxin oxidoreductase;pyruvate-ferredoxin oxidoreductase (EC 1.2.7.1), encoded by WP_007156077.1.

pyruvate fermentation to acetate VI
- CoA + 2 Oxidized-ferredoxins + pyruvate <-> acetyl-CoA + CO2 + H+ + 2 Reduced-ferredoxins in the system. pyruvate synthase;pyruvate:ferredoxin oxidoreductase;pyruvate ferredoxin oxidoreductase;pyruvate-ferredoxin oxidoreductase (EC 1.2.7.1), encoded by WP_007156077.1.

pyruvate fermentation to acetate VII
- CoA + 2 Oxidized-ferredoxins + pyruvate <-> acetyl-CoA + CO2 + H+ + 2 Reduced-ferredoxins in the system. pyruvate synthase;pyruvate:ferredoxin oxidoreductase;pyruvate ferredoxin oxidoreductase;pyruvate-ferredoxin oxidoreductase (EC 1.2.7.1), encoded by WP_007156077.1.

pyruvate fermentation to acetone
- CoA + 2 Oxidized-ferredoxins + pyruvate <-> acetyl-CoA + CO2 + H+ + 2 Reduced-ferredoxins in the system. pyruvate synthase;pyruvate:ferredoxin oxidoreductase;pyruvate ferredoxin oxidoreductase;pyruvate-ferredoxin oxidoreductase (EC 1.2.7.1), encoded by WP_007156077.1.

pyruvate fermentation to butanoate
- CoA + 2 Oxidized-ferredoxins + pyruvate <-> acetyl-CoA + CO2 + H+ + 2 Reduced-ferredoxins in the system. pyruvate synthase;pyruvate:ferredoxin oxidoreductase;pyruvate ferredoxin oxidoreductase;pyruvate-ferredoxin oxidoreductase (EC 1.2.7.1), encoded by WP_007156077.1.

pyruvate fermentation to ethanol III
- CoA + 2 Oxidized-ferredoxins + pyruvate <-> acetyl-CoA + CO2 + H+ + 2 Reduced-ferredoxins in the system. pyruvate synthase;pyruvate:ferredoxin oxidoreductase;pyruvate ferredoxin oxidoreductase;pyruvate-ferredoxin oxidoreductase (EC 1.2.7.1), encoded by WP_007156077.1.

pyruvate fermentation to hexanol (engineered)
- CoA + 2 Oxidized-ferredoxins + pyruvate <-> acetyl-CoA + CO2 + H+ + 2 Reduced-ferredoxins in the system. pyruvate synthase;pyruvate:ferredoxin oxidoreductase;pyruvate ferredoxin oxidoreductase;pyruvate-ferredoxin oxidoreductase (EC 1.2.7.1), encoded by WP_007156077.1.

reductive monocarboxylic acid cycle
- CoA + 2 Oxidized-ferredoxins + pyruvate <-> acetyl-CoA + CO2 + H+ + 2 Reduced-ferredoxins in the system. pyruvate synthase;pyruvate:ferredoxin oxidoreductase;pyruvate ferredoxin oxidoreductase;pyruvate-ferredoxin oxidoreductase (EC 1.2.7.1), encoded by WP_007156077.1.
- acetyl-CoA + formate <-> CoA + pyruvate in the system. pyruvate formate-lyase;pyruvate formate lyase (EC 2.3.1.54), encoded by WP_040648453.1.

glycine biosynthesis II
- glycine + PROTEIN-LIPOYLLYSINE + H+ <-> AMINOMETHYLDIHYDROLIPOYL-GCVH + CO2 in the system. glycine decarboxylase;glycine dehydrogenase (EC 1.4.4.2), encoded by WP_007158095.1 or WP_007158096.1.

glycine cleavage
- glycine + PROTEIN-LIPOYLLYSINE + H+ <-> AMINOMETHYLDIHYDROLIPOYL-GCVH + CO2 in the system. glycine decarboxylase;glycine dehydrogenase (EC 1.4.4.2), encoded by WP_007158095.1 or WP_007158096.1.
- AMINOMETHYLDIHYDROLIPOYL-GCVH + H4PteGlun <-> ammonium + DIHYDROLIPOYL-GCVH + (-)CH2H4folate in the system. aminomethyltransferase (EC 2.1.2.10), encoded by WP_040649585.1.

8-amino-7-oxononanoate biosynthesis I
- 3-Ketoglutaryl-ACP-methyl-ester + NADPH + H+ -> 3-Hydroxyglutaryl-ACP-methyl-ester + NADP+ in the system. 3-oxo-glutaryl-[acp] methyl ester reductase (EC 1.1.1.100), encoded by WP_007157590.1 or WP_040648230.1.
- 3-Ketopimeloyl-ACP-methyl-esters + NADPH + H+ -> 3-hydroxypimeloyl-ACP-methyl-esters + NADP+ in the system. 3-oxo-pimeloyl-[acp] methyl ester reductase (EC 1.1.1.100), encoded by WP_007157590.1 or WP_040648230.1.

UTP and CTP de novo biosynthesis
- ATP + UMP -> ADP + UDP in the system. UMP kinase (EC 2.7.4.22, 2.7.4.14), encoded by WP_040648327.1.
- ATP + UDP -> ADP + UTP in the system. UDP kinase (EC 2.7.4.6), encoded by WP_007157659.1.

methanofuran biosynthesis
- (5-formylfuran-3-yl)methyl phosphate + L-alanine -> [5-(aminomethyl)furan-3-yl]methyl phosphate + pyruvate in the system. 2-furaldehyde phosphate aminotransferase (EC 2.6.1.108), encoded by WP_040649151.1.

thioredoxin pathway
- NADPH + Ox-Thioredoxin + H+ -> NADP+ + Red-Thioredoxin in the system. thioredoxin reductase (EC 1.8.1.9), encoded by WP_007157056.1 or trxB [WP_007157946.1].

gallate biosynthesis
- 3-dehydroquinate <-> 3-dehydroshikimate + H2O in the system. 3-dehydroquinate dehydratase (EC 4.2.1.10), encoded by WP_040649479.1.

quinate degradation I
- 3-dehydroquinate <-> 3-dehydroshikimate + H2O in the system. 3-dehydroquinate dehydratase (EC 4.2.1.10), encoded by WP_040649479.1.

quinate degradation II
- 3-dehydroquinate <-> 3-dehydroshikimate + H2O in the system. 3-dehydroquinate dehydratase (EC 4.2.1.10), encoded by WP_040649479.1.

melamine degradation
- ammeline + H2O -> ammonium + ammelide in the system. ammeline aminohydrolase;ammeline deaminase (EC 3.5.4.45), encoded by WP_007156818.1.

L-selenocysteine biosynthesis II (archaea and eukaryotes)
- ATP + selenide + H2O -> AMP + phosphate + selenophosphate in the system. selenide, water dikinase;selenophosphate synthetase (EC 2.7.9.3), encoded by WP_083793701.1.
- ATP + L-serine + ALA-tRNAs -> AMP + L-seryl-SEC-tRNAs + diphosphate in the system. seryl-tRNAsec synthetase;L-serine:tRNASec ligase (AMP-forming) (EC 6.1.1.11), encoded by serS [WP_007155929.1].

2-oxoglutarate decarboxylation to succinyl-CoA
- NAD+ + Oxo-glutarate-dehydrogenase-DH-lipoyl <-> NADH + Oxo-glutarate-dehydrogenase-lipoyl + H+ in the system. dihydrolipoamide dehydrogenase;dihydrolipoate dehydrogenase;dihydrolipoyltranssuccinylase N6-(dihydrolipoyl)lysine:NAD+ oxidoreductase;dihydrolipoyl dehydrogenase (EC 1.8.1.4), encoded by WP_007158094.1 or WP_156778113.1. PMID 13767908, 13471525, 16746974, 10966480.

choline biosynthesis III
- CTP + phosphocholine + H+ -> CDP-choline + diphosphate in the system. choline-phosphate cytidylyltransferase;CTP:phosphocholine cytidylyltransferase;cholinephosphate cytidylyltransferase (EC 2.7.7.15), encoded by WP_040648256.1.

phosphatidylcholine biosynthesis II
- CTP + phosphocholine + H+ -> CDP-choline + diphosphate in the system. choline-phosphate cytidylyltransferase;CTP:phosphocholine cytidylyltransferase;cholinephosphate cytidylyltransferase (EC 2.7.7.15), encoded by WP_040648256.1.

acetan biosynthesis
- UDP-alpha-D-glucose + di-trans,octa-cis-undecaprenyl phosphate -> alpha-D-glucopyranosyl-diphosphoundecaprenol + UMP in the system. undecaprenyl-phosphate glucose phosphotransferase (EC 2.7.8.31), encoded by WP_007156565.1.

xanthan biosynthesis
- UDP-alpha-D-glucose + di-trans,octa-cis-undecaprenyl phosphate -> alpha-D-glucopyranosyl-diphosphoundecaprenol + UMP in the system. undecaprenyl-phosphate glucose phosphotransferase (EC 2.7.8.31), encoded by WP_007156565.1.

juvenile hormone III biosynthesis I
- (2E,6E)-farnesyl diphosphate + H2O -> (2E,6E)-farnesyl phosphate + H+ + phosphate in the system. farnesyl diphosphate phosphohydrolase;farnesyl diphosphate phosphatase (EC 3.6.1.68), encoded by HNQ46_RS01150 [WP_007155856.1]. PMID 19168029.

sulfur reduction III
- S0 + NADH-P-OR-NOP + H+ -> hydrogen sulfide + NAD(P)+ in the system. NAD(P)H sulfur oxidoreductase (EC 1.8.1.18), encoded by WP_007155851.1.

tetrapyrrole biosynthesis I (from glutamate)
- ATP + L-glutamate + GLT-tRNAs -> AMP + Charged-GLT-tRNAs + diphosphate in the system. glutamatemdashtRNA ligase;glutamyl-tRNAGlu synthetase (EC 6.1.1.17), encoded by WP_040648236.1.

glutathione-mediated detoxification II
- S-Substituted-L-Cysteines + H2O -> ammonium + pyruvate + Thiols in the system. cysteine conjugate beta-lyase;L-cysteine-S-conjugate thiol-lyase (deaminating pyruvate-forming);cysteine-S-conjugate beta-lyase;cystein-S-conjugate beta-lyase (EC 4.4.1.13), encoded by WP_007157389.1.

glutaminyl-tRNAgln biosynthesis via transamidation
- ATP + GLN-tRNAs + L-glutamate -> AMP + L-glutamyl-tRNAGln + diphosphate in the system. glutamyl-tRNAGln synthetase (EC 6.1.1.24), encoded by WP_040648236.1.

mucin core 1 and core 2 O-glycosylation
- UDP-alpha-D-galactose + D-Gal-NAc--Glycoproteins -> Core1 + H+ + UDP in the system. glycoprotein-N-acetylgalactosamine 3-beta-galactosyltransferase;[glycoprotein]-N-acetylgalactosamine beta-1,3-galactosyltransferase (EC 2.4.1.122), encoded by WP_040649050.1.

cis-zeatin biosynthesis
- dimethylallyl diphosphate + 16S -rRNA adenine -> 2-methylthio-N-dimethylallyladenosine37 in tRNA + diphosphate in the system. tRNA dimethylallyltransferase (EC 2.5.1.75), encoded by WP_007156099.1.

queuosine biosynthesis
- A(H2) + a tRNA epoxyqueuosine -> an oxidized electron carrier + H2O + a queuosine34 in tRNA in the system. epoxyqueuosine reductase (EC 1.17.99.6), encoded by WP_156778105.1.
- preQ1 + 16S rRNA guanine -> guanine + a 7-aminomethyl-7-deazaguanine at position 34 of a tRNA containing GUN anticodon in the system. tRNA-guanine transglycosylase (EC 2.4.2.29), encoded by WP_007157585.1.

L-valine degradation I
- 3-methyl-2-oxobutanoate + CoA + NAD+ -> CO2 + isobutanoyl-CoA + NADH in the system. 3-methyl-2-oxobutanoate dehydrogenase;2-oxoisovalerate dehydrogenase (EC 1.2.1.25), encoded by WP_007158094.1 or WP_156778113.1.

beta-alanine degradation I
- CoA + 3-oxopropanoate + NAD+ -> acetyl-CoA + CO2 + NADH in the system. malonate-semialdehyde dehydrogenase;malonate semialdehyde dehydrogenase (EC 1.2.1.18), encoded by WP_007157896.1.

beta-alanine degradation II
- CoA + 3-oxopropanoate + NAD+ -> acetyl-CoA + CO2 + NADH in the system. malonate-semialdehyde dehydrogenase;malonate semialdehyde dehydrogenase (EC 1.2.1.18), encoded by WP_007157896.1.

propanoyl-CoA degradation II
- CoA + 3-oxopropanoate + NAD+ -> acetyl-CoA + CO2 + NADH in the system. malonate-semialdehyde dehydrogenase;malonate semialdehyde dehydrogenase (EC 1.2.1.18), encoded by WP_007157896.1.

L-homomethionine biosynthesis
- 5-(methylsulfanyl)-2-oxopentanoate + Amino-Acids-20 <-> 2-Oxo-carboxylates + L-homomethionine in the system. 2-oxo-5-methylthiopentanoate aminotransferase, encoded by WP_007157991.1.